Cysteine and methionine metabolism in Lacticaseibacillus rhamnosus
Subsystem of Lactobacillus rhamnosus strain Lrh28 (Tjmoutinho/Lactobacillus), a genome-scale metabolic model of Lacticaseibacillus rhamnosus. It holds 9 reactions and 12 genes.
The model file names no subsystems; reactions are grouped by the subsystem or pathway that their identifiers have in BiGG, VMH, KEGG or MetaCyc, so a group may be only a fragment of its pathway.

- H2O + 5-Methylthioadenosine <-> Adenine + 5-Methylthio-D-ribose in the cytosol. Methylthioadenosine methylthioribohydrolase (EC 3.2.2.16, 3.2.2.9), encoded by 47715_._158_._peg_._2657 and 47715_._158_._peg_._2657.
- H2O + S-Adenosyl-homocysteine <-> Adenine + S-Ribosylhomocysteine in the cytosol. S-Adenosyl-L-homocysteine homocysteinylribohydrolase (EC 3.2.2.9), encoded by 47715_._158_._peg_._2657 and 47715_._158_._peg_._2657.
- Homocysteine + 5-Methyltetrahydropteroyltri-L-glutamate <-> L-Methionine + Tetrahydropteroyltri-L-glutamate in the cytosol. 5-Methyltetrahydropteroyltri-L-glutamate:L-homocysteine S-methyltransferase (EC 2.1.1.14), encoded by 47715_._158_._peg_._212.
- H2O + ATP + L-Methionine -> Phosphate + PPi + S-Adenosyl-L-methionine + H+ in the cytosol. ATP:L-methionine S-adenosyltransferase (EC 2.5.1.6), encoded by 47715_._158_._peg_._2234.
- L-Glutamate + 4-methylthio 2-oxobutyrate <-> 2-Oxoglutarate + L-Methionine in the cytosol. 2-keto-4-methylthiobutyrate transamination (EC 2.6.1.5, 2.6.1.57), encoded by 47715_._158_._peg_._2661.
- NAD + 3-Mercaptolactate <-> NADH + H+ + Mercaptopyruvate in the cytosol. 3-Mercaptolactate:NAD+ oxidoreductase (EC 1.1.1.27), encoded by 47715_._158_._peg_._1722 or 47715_._158_._peg_._202 or 47715_._158_._peg_._2063 or 47715_._158_._peg_._835.
- Succinyl-CoA + L-Homoserine -> CoA + O-Succinyl-L-homoserine in the cytosol. Succinyl-CoA:L-homoserine O-succinyltransferase (EC 2.3.1.46), encoded by 47715_._158_._peg_._1875.
- H2S + O-Acetyl-L-serine -> Acetate + L-Cysteine in the cytosol. O3-acetyl-L-serine:hydrogen-sulfide 2-amino-2-carboxyethyltransferase (EC 2.5.1.47, 2.5.1.65), encoded by 47715_._158_._peg_._1874.
- H2O + L-Cysteine -> NH3 + Pyruvate + H+ + H2S in the cytosol. L-Cysteine hydrogen-sulfide-lyase (deaminating; pyruvate-forming) (EC 4.1.99.1, 4.4.1.1, 4.4.1.28), encoded by 47715_._158_._peg_._1871 or 47715_._158_._peg_._2218.